One subsystem of Lactobacillus delbrueckii subsp. lactis strain CNRZ327 (Tjmoutinho/Lactobacillus), a genome-scale metabolic model of Lactobacillus delbrueckii subsp. lactis: 6 reactions and 3 genes.
The model file names no subsystems; reactions are grouped by the subsystem or pathway that their identifiers have in BiGG, VMH, KEGG or MetaCyc, so a group may be only a fragment of its pathway.

- H2O + Taurochenodeoxycholate <=> Taurine + Chenodiol in the cytosol. chenodeoxycholoyltaurine amidohydrolase (EC 3.5.1.24, 3.5.1.74), encoded by 29397_._12_._peg_._337 or 29397_._12_._peg_._554.
- H2O + Taurocholate <=> Taurine + Cholate in the cytosol. Taurocholate amidohydrolase (EC 3.5.1.24), encoded by 29397_._12_._peg_._337 or 29397_._12_._peg_._554.
- H2O + Glycocholate <=> Glycine + Cholate in the cytosol. Glycocholate amidohydrolase (EC 3.5.1.24), encoded by 29397_._12_._peg_._337 or 29397_._12_._peg_._554.
- H2O + Glycochenodeoxycholate <=> Glycine + Chenodiol in the cytosol. Glycochenodeoxycholate amidohydrolase (EC 3.5.1.24), encoded by 29397_._12_._peg_._337 or 29397_._12_._peg_._554.
- Propionyl-CoA + Choloyl-CoA <=> CoA + 3alpha,7alpha,12alpha-Trihydroxy-5beta-24-oxocholestanoyl-CoA in the cytosol. 3alpha,7alpha,12alpha-trihydroxy-5beta-cholanoyl-CoA:propanoyl-CoA C-acyltransferase (EC 2.3.1.176), encoded by 29397_._12_._peg_._1277.
- Propionyl-CoA + Chenodeoxycholoyl-CoA <=> CoA + 3alpha,7alpha-Dihydroxy-5beta-24-oxocholestanoyl-CoA in the cytosol. Propanoyl-CoA:acetyl-CoA C-acyltransferase (EC 2.3.1.176), encoded by 29397_._12_._peg_._1277.

Subsystem: Primary bile acid biosynthesis